Inorganic Ion Transport and Metabolism in an organism or community that the file does not name
Subsystem of NT5048 (franciscozorrilla/melanie_screen_GEMs), a genome-scale metabolic model of an organism or community that the file does not name. It holds 47 reactions and 26 genes.
The model file names no subsystems; reactions are grouped by the subsystem or pathway that their identifiers have in BiGG, VMH, KEGG or MetaCyc, so a group may be only a fragment of its pathway.

reaction | equation | compartment | EC | gene rule | PMID
CAt6pp: Calcium / sodium antiporter (1:1) | Calcium [cytosol] + Sodium [periplasm] <=> Sodium [cytosol] + Calcium [periplasm] | several | - | NZ_CP070062_1_1652 | -
CLt3_2pp: Chloride transport out via proton antiport (2:1) (periplasm) | H+ [cytosol] + 2 Chloride [periplasm] => 2 Chloride [cytosol] + H+ [periplasm] | several | - | - | -
FDMO2: FMNH2-dependent monooxygenase (methanesulfonate) | Reduced FMN + Methanesulfonate + O2 => Formaldehyde + FMN + H+ + H2O + Sulfite | cytosol | 1.14.14.5 | - | -
FDMO6: FMNH2-dependent monooxygenase (sulfoacetate) | Reduced FMN + O2 + Sulfoacetate => FMN + Glyoxylate + H+ + H2O + Sulfite | cytosol | - | - | -
HG2abcpp: Mercury (Hg+2) ABC transporter (periplasm) | ATP [cytosol] + H2O [cytosol] + Hg2+ [cytosol] => ADP [cytosol] + H+ [cytosol] + Phosphate [cytosol] + Hg2+ [periplasm] | several | - | NZ_CP070062_1_1136 | -
HG2t3pp: Mercury (Hg+2) transport out via proton antiport (periplasm) | Hg2+ [cytosol] + H+ [periplasm] => H+ [cytosol] + Hg2+ [periplasm] | several | - | NZ_CP070062_1_1722 | -
MG2t3_2pp: Magnesium (Mg+2) transport in/out via proton antiport (periplasm) | 2 H+ [cytosol] + Magnesium [periplasm] <=> Magnesium [cytosol] + 2 H+ [periplasm] | several | - | - | -
MG2uabcpp: Magnesium (Mg+2) ABC transporter (ubtake, periplasm) | ATP [cytosol] + H2O [cytosol] + Magnesium [periplasm] => ADP [cytosol] + H+ [cytosol] + Magnesium [cytosol] + Phosphate [cytosol] | several | 3.6.3.2 | NZ_CP070062_1_2043 | -
MOBDabcpp: Molybdate transport via ABC system (periplasm) | ATP [cytosol] + H2O [cytosol] + Molybdate [periplasm] => ADP [cytosol] + H+ [cytosol] + Molybdate [cytosol] + Phosphate [cytosol] | several | 3.6.3.29 | NZ_CP070062_1_2945 or NZ_CP070062_1_622 | -
N2Otpp: Nitrious oxide transport (diffusion) | Nitrous oxide [periplasm] <=> Nitrous oxide [cytosol] | several | - | none (spontaneous) | -
NH4tpp: Ammonia reversible transport (periplasm) | Ammonium [periplasm] <=> Ammonium [cytosol] | several | - | none (spontaneous) | -
NOtpp: NO transport (diffusion) | Nitric oxide [periplasm] <=> Nitric oxide [cytosol] | several | - | none (spontaneous) | -
O2tpp: O2 transport via diffusion (periplasm) | O2 [periplasm] <=> O2 [cytosol] | several | - | none (spontaneous) | -
PIuabcpp: Phosphate transport via ABC system (uptake, periplasm) | ATP [cytosol] + H2O [cytosol] + Phosphate [periplasm] => ADP [cytosol] + H+ [cytosol] + 2 Phosphate [cytosol] | several | 3.6.3.27 | NZ_CP070062_1_1104 or NZ_CP070062_1_1205 | -
SALCHS4FEabcpp: Salmochelin S4 Fe III transport via ABC system periplasm | ATP [cytosol] + H2O [cytosol] + Salmochelin-S4-Fe-III [periplasm] => ADP [cytosol] + H+ [cytosol] + Phosphate [cytosol] + Salmochelin-S4-Fe-III [cytosol] | several | - | NZ_CP070062_1_1880 | -
SALCHS4FER1: Salmochelin S4 Fe III reduction Fe III unloading | FADH2 + 2 Salmochelin-S4-Fe-III => FAD + 2 Fe2+ + 2 H+ + 2 Salmochelin-S4 | cytosol | - | - | -
FE2t3pp: Iron (Fe+2) transport out via proton antiport (periplasm) | Fe2+ [cytosol] + H+ [periplasm] => H+ [cytosol] + Fe2+ [periplasm] | several | - | NZ_CP070062_1_1722 | -
FE2abcpp: Iron (II) transport via ABC system (periplasm) | ATP [cytosol] + H2O [cytosol] + Fe2+ [periplasm] => ADP [cytosol] + Fe2+ [cytosol] + H+ [cytosol] + Phosphate [cytosol] | several | - | NZ_CP070062_1_2607 | -
FE2tpp: Iron (+2) transport in via permease (no H+) | Fe2+ [periplasm] => Fe2+ [cytosol] | several | - | NZ_CP070062_1_2381 | -
FEROpp: Ferroxidase | 4 Fe2+ + 4 H+ + O2 => 4 Fe3+ + 2 H2O | periplasm | 1.16.3.1 | - | -
FE3abcpp: Iron (III) transport via ABC system (periplasm to cytoplasm) | ATP [cytosol] + H2O [cytosol] + Fe3+ [periplasm] => ADP [cytosol] + Fe3+ [cytosol] + H+ [cytosol] + Phosphate [cytosol] | several | 3.6.3.30 | NZ_CP070062_1_1591 | -
SALCHS4FER2: Salmochelin S4 Fe III reduction Fe III unloading | Reduced FMN + 2 Salmochelin-S4-Fe-III => 2 Fe2+ + FMN + 2 H+ + 2 Salmochelin-S4 | cytosol | - | - | -
SALCHS4tex: Salmochelin S4 transport secretion periplasm | H+ [periplasm] + Salmochelin-S4 [periplasm] => H+ [cytosol] + Salmochelin-S4 [extracellular space] | several | - | - | -
SO4t2pp: Sulfate transport in via proton symport (periplasm to cytoplasm) | H+ [periplasm] + Sulfate [periplasm] => H+ [cytosol] + Sulfate [cytosol] | several | - | NZ_CP070062_1_2806 | -
SULabcpp: Sulfate transport via ABC system (periplasm) | ATP [cytosol] + H2O [cytosol] + Sulfate [periplasm] => ADP [cytosol] + H+ [cytosol] + Phosphate [cytosol] + Sulfate [cytosol] | several | 3.6.3.25 | NZ_CP070062_1_2945 or (NZ_CP070062_1_2048 and NZ_CP070062_1_2943) | -
TSULabcpp: Thiosulfate transport via ABC system (periplasm) | ATP [cytosol] + H2O [cytosol] + Thiosulfate [periplasm] => ADP [cytosol] + H+ [cytosol] + Phosphate [cytosol] + Thiosulfate [cytosol] | several | 3.6.3.25 | NZ_CP070062_1_2945 or (NZ_CP070062_1_2048 and NZ_CP070062_1_2943) | -
CD2abcpp: Cadmium (Cd+2) ABC transporter (periplasm) | ATP [cytosol] + Cadmium [cytosol] + H2O [cytosol] => ADP [cytosol] + H+ [cytosol] + Phosphate [cytosol] + Cadmium [periplasm] | several | 3.6.3.46 | NZ_CP070062_1_1136 | -
CD2tpp: Cadmium (+2) transport in via permease (no H+) | Cadmium [periplasm] => Cadmium [cytosol] | several | - | NZ_CP070062_1_2381 | -
CD2t3pp: Cadmium (Cd+2) transport out via proton antiport (periplasm) | Cadmium [cytosol] + H+ [periplasm] => H+ [cytosol] + Cadmium [periplasm] | several | - | NZ_CP070062_1_1722 | -
COBALT2abcpp: Cobalt (Co+2) ABC transporter (periplasm) | ATP [cytosol] + Co2+ [cytosol] + H2O [cytosol] => ADP [cytosol] + H+ [cytosol] + Phosphate [cytosol] + Co2+ [periplasm] | several | - | NZ_CP070062_1_1136 | -
Cobalt2abcppI: Cobalt II transport via ABC system periplasm I | ATP [cytosol] + H2O [cytosol] + Co2+ [periplasm] => ADP [cytosol] + Co2+ [cytosol] + H+ [cytosol] + Phosphate [cytosol] | several | - | NZ_CP070062_1_3051 or NZ_CP070062_1_802 | -
COBALT2t3pp: Cobalt (Co+2) transport out via proton antiport (periplasm) | Co2+ [cytosol] + H+ [periplasm] => H+ [cytosol] + Co2+ [periplasm] | several | - | NZ_CP070062_1_1722 | -
COBALT2tpp: Cobalt transport in via permease (no H+) | Co2+ [periplasm] => Co2+ [cytosol] | several | - | NZ_CP070062_1_2381 | -
CU2abcpp: Copper (Cu+2) ABC transporter (periplasm) | ATP [cytosol] + Cu2+ [cytosol] + H2O [cytosol] => ADP [cytosol] + H+ [cytosol] + Phosphate [cytosol] + Cu2+ [periplasm] | several | 3.6.3.4 | NZ_CP070062_1_1136 | -
CU2tpp: Copper transport in via permease (no H+) | Cu2+ [periplasm] => Cu2+ [cytosol] | several | - | NZ_CP070062_1_2381 | -
Kt2pp: Potassium transport in via proton symport (periplasm) | H+ [periplasm] + Potassium [periplasm] => H+ [cytosol] + Potassium [cytosol] | several | - | NZ_CP070062_1_15 or NZ_CP070062_1_2909 | -
Kt3pp: Potassium transport out via proton antiport (periplasm) | Potassium [cytosol] + H+ [periplasm] => H+ [cytosol] + Potassium [periplasm] | several | - | - | -
MN2t3pp: Manganese (Mn+2) transport out via proton antiport (periplasm) | Mn2+ [cytosol] + H+ [periplasm] => H+ [cytosol] + Mn2+ [periplasm] | several | - | NZ_CP070062_1_1722 | -
MN2tpp: Manganese transport in via permease (no H+) | Mn2+ [periplasm] => Mn2+ [cytosol] | several | - | NZ_CP070062_1_2381 | -
MNabc_1: Manganese Mn2 transport via ABC system periplasm | ATP [cytosol] + H2O [cytosol] + Mn2+ [periplasm] => ADP [cytosol] + H+ [cytosol] + Mn2+ [cytosol] + Phosphate [cytosol] | several | 3.6.3.35 | NZ_CP070062_1_908 or (NZ_CP070062_1_145 and NZ_CP070062_1_920) | -
NI2abcpp: Nickle (Ni+2) ABC transporter (periplasm) | ATP [cytosol] + H2O [cytosol] + Nickel [cytosol] => ADP [cytosol] + H+ [cytosol] + Phosphate [cytosol] + Nickel [periplasm] | several | 3.6.3.24 | NZ_CP070062_1_1136 | -
NI2uabcpp: Nickel transport via ABC system (uptake, periplasm) | ATP [cytosol] + H2O [cytosol] + Nickel [periplasm] => ADP [cytosol] + H+ [cytosol] + Nickel [cytosol] + Phosphate [cytosol] | several | 3.6.3.24 | NZ_CP070062_1_298 or NZ_CP070062_1_299 or NZ_CP070062_1_3051 or (NZ_CP070062_1_298 and NZ_CP070062_1_299) | -
NI2t3pp: Nickle (Ni+2) transport out via proton antiport (periplasm) | Nickel [cytosol] + H+ [periplasm] => H+ [cytosol] + Nickel [periplasm] | several | - | NZ_CP070062_1_1722 | -
ZN2abcpp: Zinc (Zn+2) ABC transporter, efflux (periplasm) | ATP [cytosol] + H2O [cytosol] + Zinc [cytosol] => ADP [cytosol] + H+ [cytosol] + Phosphate [cytosol] + Zinc [periplasm] | several | 3.6.3.5 | NZ_CP070062_1_1136 or NZ_CP070062_1_462 | -
ZN2tpp: Zinc transport in via permease (no H+) | Zinc [periplasm] => Zinc [cytosol] | several | - | NZ_CP070062_1_2381 | -
ZN2t3pp: Zinc (Zn+2) transport out via proton antiport (periplasm) | Zinc [cytosol] + H+ [periplasm] => H+ [cytosol] + Zinc [periplasm] | several | - | NZ_CP070062_1_1722 | -
ZNabcpp: Zinc (Zn+2) transport via ABC system (periplasm) | ATP [cytosol] + H2O [cytosol] + Zinc [periplasm] => ADP [cytosol] + H+ [cytosol] + Phosphate [cytosol] + Zinc [cytosol] | several | 3.6.3.5 | NZ_CP070062_1_1155 or NZ_CP070062_1_145 or NZ_CP070062_1_3051 or (NZ_CP070062_1_145 and NZ_CP070062_1_920) | -